One subsystem of SRR9206372.asm1 (Gibbons-Lab/2021_microbiome_course_data), a genome-scale metabolic model of an organism or community that the file does not name: 4 reactions and 2 genes.
The model file names no subsystems; reactions are grouped by the subsystem or pathway that their identifiers have in BiGG, VMH, KEGG or MetaCyc, so a group may be only a fragment of its pathway.

- ATP + Benzoate + Coenzyme A + 4 H+ → AMP + Benzoyl-CoA + Diphosphate in the cytosol. Benzoate CoA ligase (EC 6.2.1.25), encoded by k141_17_50. Rhea 10132, 10133; KEGG R01422; MetaNetX MNXR96223.
- Benzoate + 4 H+ + Succinyl-CoA ⇌ Benzoyl-CoA + Succinate in the cytosol. Succinyl:benzoate CoA transferase, encoded by k141_35_4. MetaNetX MNXR104614.
- 4-Hydroxybenzoate + Succinyl-CoA ⇌ 4 hydroxybenoyl CoA + Succinate in the cytosol. Succinyl:4-hydroxybenzoate CoA transferase, encoded by k141_35_4. MetaNetX MNXR104615.
- 4-Hydroxybenzoate + ATP + Coenzyme A → 4 hydroxybenoyl CoA + AMP + Diphosphate in the cytosol. 4-hydroxybenzoate--coenzyme A ligase (EC 6.2.1.27), encoded by k141_17_50. Rhea 23116, 23117; KEGG R01300; MetaNetX MNXR96224.

Genes: k141_17_50, k141_35_4

Subsystem: Aromatic Compound degradation